Glycine, serine and threonine metabolism in Firmicutes bacterium CAG:534 (metagenomic species pangenome msp_0330)
Subsystem of Gut microbiome atlas model msp_0330, a genome-scale metabolic model of Firmicutes bacterium CAG:534 (metagenomic species pangenome msp_0330). It holds 19 reactions.
The model file names no subsystems; reactions are grouped by the subsystem or pathway that their identifiers have in BiGG, VMH, KEGG or MetaCyc, so a group may be only a fragment of its pathway.

1. ATP:L-aspartate 4-phosphotransferase (rxn00337), EC 2.7.2.4
   ATP + L-Aspartate + H+ <=> ADP + 4-Phospho-L-aspartate  (cytosol)

2. L-Aspartate-4-semialdehyde:NADP+ oxidoreductase (phosphorylating) (rxn01643), EC 1.2.1.11
   NADP + Phosphate + L-Aspartate4-semialdehyde <=> NADPH + 4-Phospho-L-aspartate  (cytosol)

3. L-O-Phosphoserine phosphohydrolase (rxn00420), EC 3.1.3.3
   H2O + phosphoserine => Phosphate + L-Serine + H+  (cytosol)

4. L-serine ammonia-lyase (rxn00165), EC 4.2.1.13, 4.3.1.15, 4.3.1.17, 4.3.1.19
   L-Serine => NH3 + Pyruvate  (cytosol)

5. 5,10-Methylenetetrahydrofolate:glycine hydroxymethyltransferase (rxn00692), EC 2.1.2.1
   H2O + Glycine + 5-10-Methylenetetrahydrofolate <=> L-Serine + Tetrahydrofolate  (cytosol)

6. L-Serine hydro-lyase (adding indoleglycerol-phosphate) (rxn01964), EC 4.2.1.20
   L-Serine + Indoleglycerol phosphate => H2O + L-Tryptophan + Glyceraldehyde3-phosphate  (cytosol)

7. Sarcosine:oxygen oxidoreductase (demethylating) (rxn00433), EC 1.5.3.1
   H2O + O2 + Sarcosine => H2O2 + Glycine + Formaldehyde  (cytosol)

8. Aminoacetic acid:oxygen oxidoreductase (deaminating) (rxn00269), EC 1.4.3.3, 1.4.3.19
   H2O + O2 + Glycine => NH3 + H2O2 + Glyoxalate  (cytosol)

9. Glycine:2-oxoglutarate aminotransferase (rxn00275), EC 2.6.1.4
   2-Oxoglutarate + Glycine <=> L-Glutamate + Glyoxalate  (cytosol)

10. 3-Phosphoserine:2-oxoglutarate aminotransferase (rxn02914), EC 2.6.1.52
   2-Oxoglutarate + phosphoserine <=> L-Glutamate + 3-Phosphonooxypyruvate  (cytosol)

11. 3-Phospho-D-glycerate:NAD+ 2-oxidoreductase (rxn01101), EC 1.1.1.95
   NADH + H+ + 3-Phosphonooxypyruvate => NAD + 3-Phosphoglycerate  (cytosol)

12. L-Cystathionine Lysteine-lyase (deaminating) (rxn00742), EC 4.4.1.1
   H2O + Cystathionine <=> NH3 + L-Cysteine + 2-Oxobutyrate  (cytosol)

13. D-Glycerate:NADP+ 2-oxidoreductase (rxn01011), EC 1.1.1.26, 1.1.1.29, 1.1.1.81
   NADH + H+ + Hydroxypyruvate => NAD + Glycerate  (cytosol)

14. D-Glycerate:NADP+ 2-oxidoreductase (rxn01013), EC 1.1.1.79, 1.1.1.81
   NADPH + H+ + Hydroxypyruvate => NADP + Glycerate  (cytosol)

15. L-Threonine:NAD+ oxidoreductase (rxn01068), EC 1.1.1.103
   NADH + H+ + L-2-Amino-acetoacetate => NAD + L-Threonine  (cytosol)

16. L-threonine ammonia-lyase (rxn00737), EC 4.3.1.19
   L-Threonine => NH3 + 2-Oxobutyrate  (cytosol)

17. ATP:L-homoserine O-phosphotransferase (rxn01300), EC 2.7.1.39
   ATP + L-Homoserine => ADP + O-Phospho-L-homoserine  (cytosol)

18. O-Phospho-L-homoserine phospho-lyase (adding water) (rxn01069), EC 4.2.3.1, 4.2.99.2
   H2O + O-Phospho-L-homoserine => Phosphate + H+ + L-Threonine  (cytosol)

19. dihydrolipoylprotein:NAD+ oxidoreductase (rxn06493), EC 1.8.1.4
   NAD + Dihydrolipolprotein <=> NADH + H+ + Lipoylprotein  (cytosol)